De Novo Triacylglycerol Biosynthesis TG(19:0/a-21:0/13:0) (SMP0105265, PW106306)

Organism: Rattus norvegicus
Category: Metabolite Pathway / Metabolic

Summary:
A triglyceride (TG, triacylglycerol, TAG, or triacylglyceride) is an ester derived from glycerol and three fatty acids. Triglycerides are the main constituents of body fat in humans and other animals, as well as vegetable fat. They are also present in the blood to enable the bidirectional transference of adipose fat and blood glucose from the liver, and are a major component of human skin oils (Wikipedia). De novo biosynthesis of triglycerides is also known as the phosphatidic acid pathway, and it is mainly associated with the liver and adipose tissue. All membrane-localized enzymes are coloured dark green in the image. First, dihydroxyacetone phosphate (or glycerone phosphate) from glycolysis is used by the cytosolic enzyme glycerol-3-phosphate dehydrogenase [NAD(+)] to synthesize sn-glycerol 3-phosphate. Second, the mitochondrial outer membrane enzyme glycerol-3-phosphate acyltransferase esterifies an acyl-group to the sn-1 position of sn-glycerol 3-phosphate to form 1-acyl-sn-glycerol 3-phosphate (lysophosphatidic acid or LPA). The next three steps are localized to the endoplasmic reticulum membrane. The enzyme 1-acyl-sn-glycerol-3-phosphate acyltransferase converts LPA into phosphatidic acid (1,2-diacyl-sn-glycerol 3-phosphate) by esterifying an acyl-group to the sn-2 position of the glycerol backbone. Next, magnesium-dependent phosphatidate phosphatase catalyzes the conversion of phosphatidic acid into diacylglycerol. Last, the enzyme diacylglycerol O-acyltransferase synthesizes triacylglycerol from diacylglycerol and a fatty acyl-CoA.

Reactions:
1. NADH + Dihydroxyacetone phosphate + Hydrogen Ion => NAD + Glycerol 3-phosphate; enzyme: Glycerol-3-phosphate dehydrogenase [NAD(+)], cytoplasmic (Gpd1l)
2. Nonadecanoyl-CoA + Glycerol 3-phosphate => Coenzyme A + LPA(19:0/0:0); enzyme: Glycerol-3-phosphate acyltransferase 2, mitochondrial (Gpat2)
3. Transport: LPA(19:0/0:0) [Mitochondrial Outer Membrane] => LPA(19:0/0:0) [Endoplasmic Reticulum Membrane]
4. Anteisoheneicosanoyl-CoA + LPA(19:0/0:0) => Coenzyme A + PA(19:0/a-21:0); enzyme: 1-acylglycerol-3-phosphate O-acyltransferase 1
5. Water + PA(19:0/a-21:0) => DG(19:0/a-21:0/0:0) + Phosphate; enzyme: Lipin 2
6. DG(19:0/a-21:0/0:0) + Tridecanoyl-CoA => Coenzyme A + TG(19:0/a-21:0/13:0); enzyme: Diacylglycerol O-acyltransferase (Dgat1)

Linked pathways:
Glycolysis via Dihydroxyacetone phosphate

Proteins:
Glycerol-3-phosphate dehydrogenase [NAD(+)] (Gpd1l, D3ZAP9); Glycerol-3-phosphate acyltransferase 2, mitochondrial (Gpat2, D3ZI76); 1-acylglycerol-3-phosphate O-acyltransferase 1; Lipin 2; Diacylglycerol O-acyltransferase 1 (Dgat1, Q9ERM3)

Metabolites:
Anteisoheneicosanoyl-CoA; Coenzyme A; DG(19:0/a-21:0/0:0); Dihydroxyacetone phosphate; Glycerol 3-phosphate; Hydrogen Ion; LPA(19:0/0:0); NAD; NADH; Nonadecanoyl-CoA; PA(19:0/a-21:0); Phosphate; TG(19:0/a-21:0/13:0); Tridecanoyl-CoA; Water

References:
PMID 15057822, PMID 22673903